Organism: Bos taurus
Category: Metabolite Pathway / Metabolic
Propagated by homology from SMP0022413

## Summary
A triglyceride (TG, triacylglycerol, TAG, or triacylglyceride) is an ester derived from glycerol and three fatty acids. Triglycerides are the main constituents of body fat in humans and other animals, as well as vegetable fat. They are also present in the blood to enable the bidirectional transference of adipose fat and blood glucose from the liver, and are a major component of human skin oils. (Wikipedia) De novo biosynthesis of triglycerides is also known as the phosphatidic acid pathway, and it is mainly associated with the liver and adipose tissue. All membrane-localized enzymes are coloured dark green in the image. First, dihydroxyacetone phosphate (or glycerone phosphate) from glycolysis is used by the cytosolic enzyme glycerol-3-phosphate dehydrogenase [NAD(+)] to synthesize sn-glycerol 3-phosphate. Second, the mitochondrial outer membrane enzyme glycerol-3-phosphate acyltransferase esterifies an acyl-group to the sn-1 position of sn-glycerol 3-phosphate to form 1-acyl-sn-glycerol 3-phosphate (lysophosphatidic acid or LPA). The next three steps are localized to the endoplasmic reticulum membrane. The enzyme 1-acyl-sn-glycerol-3-phosphate acyltransferase converts LPA into phosphatidic acid (1,2-diacyl-sn-glycerol 3-phosphate) by esterifying an acyl-group to the sn-2 position of the glycerol backbone. Next, magnesium-dependent phosphatidate phosphatase catalyzes the conversion of phosphatidic acid into diacylglycerol. Last, the enzyme diacylglycerol O-acyltransferase synthesizes triacylglycerol from diacylglycerol and a fatty acyl-CoA.

## Proteins
Glycerol-3-phosphate dehydrogenase [NAD(+)], cytoplasmic (GPD1, Q5EA88)

## Metabolites
Coenzyme A; DG(18:1(9Z)/22:2(13Z,16Z)/0:0); Dihydroxyacetone phosphate; Docosadienoyl-CoA; Glycerol 3-phosphate; Hydrogen Ion; LysoPA(18:1(9Z)/0:0); NAD; NADH; Oleoyl-CoA; PA(18:1(9Z)/22:2(13Z,16Z)); Phosphate; TG(18:1(9Z)/22:2(13Z,16Z)/18:1(9Z)); Water

## Reactions among these elements
1. Dihydroxyacetone phosphate + NADH => Glycerol 3-phosphate + NAD; enzyme: Glycerol-3-phosphate dehydrogenase [NAD(+)], cytoplasmic (GPD1)
2. Oleoyl-CoA + Glycerol 3-phosphate => Coenzyme A + LysoPA(18:1(9Z)/0:0); enzyme: Glycerol-3-phosphate acyltransferase (GNPAT), glycerol-3-phosphate acyltransferase
3. LysoPA(18:1(9Z)/0:0) + Docosadienoyl-CoA => Coenzyme A + PA(18:1(9Z)/22:2(13Z,16Z)); enzyme: 1-Acyl-sn-glycerol-3-phosphate acyltransferase (AGPAT1)
4. PA(18:1(9Z)/22:2(13Z,16Z)) + Water => DG(18:1(9Z)/22:2(13Z,16Z)/0:0) + Phosphate; enzyme: Phosphatidate phosphatase
5. DG(18:1(9Z)/22:2(13Z,16Z)/0:0) + Oleoyl-CoA => TG(18:1(9Z)/22:2(13Z,16Z)/18:1(9Z)) + Coenzyme A; enzyme: Diacylglycerol O-acyltransferase

## References
PMID 16305752, PMID 16276094, PMID 11860120, PMID 19393038, PMID 11827942, PMID 12077321

Pathway: De Novo Triacylglycerol Biosynthesis TG(18:1(9Z)/22:2(13Z,16Z)/18:1(9Z)) (SMP0155165)